A KEGG organism pathway
Organism: Burkholderiales bacterium GJ-E10 (Prokaryotes > Bacteria > Betaproteobacteria > unclassified Burkholderiales)
Projected from a reference pathway through KEGG orthologs, so not all of it need apply to this organism.
Only part of this genome's gene assignments is listed here.

## Genes
* E1O_08800: NAD-dependent DNA ligase [K01972; EC 6.5.1.2]
* E1O_14230: replicative DNA helicase [K02314; EC 5.6.2.3]
* E1O_18240: DNA primase protein [K02316; EC 2.7.7.101]
* E1O_04720: DNA polymerase I [K02335; EC 2.7.7.7]
* E1O_20990: DNA polymerase III alpha subunit [K02337; EC 2.7.7.7]
* E1O_27980: DNA polymerase III subunit beta [K02338; EC 2.7.7.7]
* E1O_00750: DNA polymerase III subunit chi [K02339; EC 2.7.7.7]
* E1O_04660: DNA polymerase III, delta subunit [K02340; EC 2.7.7.7]
* E1O_13240: DNA polymerase III, delta' subunit [K02341; EC 2.7.7.7]
* E1O_01340: dNA polymerase III, epsilon subunit [K02342; EC 2.7.7.7]
* E1O_22290: DNA polymerase III subunits gamma and tau [K02343; EC 2.7.7.7]
* E1O_01330: RNase H [K03469; EC 3.1.26.4]
* E1O_15400: ribonuclease HII [K03470; EC 3.1.26.4]

Name of this pathway: DNA replication - Burkholderiales bacterium GJ-E10
KEGG pathway bbag03030
Class: Genetic Information Processing > Replication and repair

A complex network of interacting proteins and enzymes is required for DNA replication. Generally, DNA replication follows a multistep enzymatic pathway. At the DNA replication fork, a DNA helicase (DnaB or MCM complex) precedes the DNA synthetic machinery and unwinds the duplex parental DNA in cooperation with the SSB or RPA. On the leading strand, replication occurs continuously in a 5 to 3 direction, whereas on the lagging strand, DNA replication occurs discontinuously by synthesis and joining of short Okazaki fragments. In prokaryotes, the leading strand replication apparatus consists of a DNA polymerase (pol III core), a sliding clamp (beta), and a clamp loader (gamma delta complex). The DNA primase (DnaG) is needed to form RNA primers. Normally, during replication of the lagging-strand DNA template, an RNA primer is removed either by an RNase H or by the 5 to 3 exonuclease activity of DNA pol I, and the DNA ligase joins the Okazaki fragments. In eukaryotes, three DNA polymerases (alpha, delta, and epsilon) have been identified. DNA primase forms a permanent complex with DNA polymerase alpha. PCNA and RFC function as a clamp and a clamp loader. FEN 1 and RNase H1 remove the RNA from the Okazaki fragments and DNA ligase I joins the DNA.
